# Cardiolipin Biosynthesis CL(i-12:0/18:0/i-22:0/23:0) (SMP0320377)

Organism: Mus musculus
Category: Metabolite Pathway / Metabolic

## Description
Cardiolipin (CL) is an important component of the inner mitochondrial membrane where it constitutes about 20% of the total lipid composition. It is essential for the optimal function of numerous enzymes that are involved in mitochondrial energy metabolism (Wikipedia). Cardiolipin biosynthesis occurs mainly in the mitochondria, but there also exists an alternative synthesis route for CDP-diacylglycerol that takes place in the endoplasmic reticulum. This second route may supplement this pathway. All membrane-localized enzymes are coloured dark green in the image. First, dihydroxyacetone phosphate (or glycerone phosphate) from glycolysis is used by the cytosolic enzyme glycerol-3-phosphate dehydrogenase [NAD(+)] to synthesize sn-glycerol 3-phosphate. Second, the mitochondrial outer membrane enzyme glycerol-3-phosphate acyltransferase esterifies an acyl-group to the sn-1 position of sn-glycerol 3-phosphate to form 1-acyl-sn-glycerol 3-phosphate (lysophosphatidic acid or LPA). Third, the enzyme 1-acyl-sn-glycerol-3-phosphate acyltransferase converts LPA into phosphatidic acid (PA or 1,2-diacyl-sn-glycerol 3-phosphate) by esterifying an acyl-group to the sn-2 position of the glycerol backbone. PA is then transferred to the inner mitochondrial membrane to continue cardiolipin synthesis. Fourth, magnesium-dependent phosphatidate cytidylyltransferase catalyzes the conversion of PA into CDP-diacylglycerol. Fifth, CDP-diacylglycerol--glycerol-3-phosphate 3-phosphatidyltransferase synthesizes phosphatidylglycerophosphate (PGP). Sixth, phosphatidylglycerophosphatase and protein-tyrosine phosphatase dephosphorylates PGP to form phosphatidylglycerol (PG). Last, cardiolipin synthase catalyzes the synthesis of cardiolipin by transferring a phosphatidyl group from a second CDP-diacylglycerol to PG. It requires a divalent metal cation cofactor.

## References
PMID 3027100, PMID 3755721, PMID 3015943, PMID 1721057, PMID 16682971, PMID 16141072